FNED7-bin-7 (celawson87/reverseEcology): Peptidoglycan biosynthesis
Organism: an organism or community that the file does not name
5 reactions and 6 genes.
The model file names no subsystems; reactions are grouped by the subsystem or pathway that their identifiers have in BiGG, VMH, KEGG or MetaCyc, so a group may be only a fragment of its pathway.

- H2O + Bactoprenyl diphosphate -> Phosphate + 2 H+ + Undecaprenylphosphate in the cytosol. Undecaprenyl-diphosphate phosphohydrolase (EC 3.6.1.27), encoded by FNED7-bin-7_CDS_429.
- Undecaprenylphosphate + UDPMurAc(oyl-L-Ala-D-gamma-Glu-L-Lys-D-Ala-D-Ala) <-> UMP + MurAc(oyl-L-Ala-D-gamma-Glu-L-Lys-D-Ala-D-Ala)-diphospho- undecaprenol in the cytosol. UDPMurAcoyl L Ala D gamma Glu L Lys D Ala D Ala undecaprenyl phosphate phospho N acetylmuramoyl pentapeptide transferase (EC 2.7.8.13), encoded by FNED7-bin-7_CDS_829 or FNED7-bin-7_CDS_480.
- Undecaprenylphosphate + UDP-N-acetylmuramoyl-L-alanyl-D-glutamyl-6-carboxy-L-lysyl-D-alanyl- D-alanine <-> UMP + Undecaprenyl-diphospho-N-acetylmuramoyl-L-alanyl-D-glutamyl-meso-2-6-diaminopimeloyl-D-alanyl-D-alanine in the cytosol. UDP N acetylmuramoyl L alanyl gamma D glutamyl meso 2 6 diaminopimeloyl D alanyl D alanine undecaprenyl phosphate phospho N acetylmuramoyl pentapeptide transferase (EC 2.7.8.13), encoded by FNED7-bin-7_CDS_480 or FNED7-bin-7_CDS_829.
- UDP-N-acetylglucosamine + Undecaprenyl-diphospho-N-acetylmuramoyl-L-alanyl-D-glutamyl-meso-2-6-diaminopimeloyl-D-alanyl-D-alanine <-> UDP + Undecaprenyl-diphospho-N-acetylmuramoyl--N-acetylglucosamine-L-ala-D-glu-meso-2-6-diaminopimeloyl-D-ala-D-ala in the cytosol. UDP N acetyl D glucosamine undecaprenyl diphospho N acetylmuramoyl L alanyl gamma D glutamyl meso 2 6 diaminopimeloyl D alanyl D alanine 4 beta N acetylglucosaminlytransferase (EC 2.4.1.227), encoded by FNED7-bin-7_CDS_832 or FNED7-bin-7_CDS_831 or FNED7-bin-7_CDS_483.
- UDP-N-acetylglucosamine + MurAc(oyl-L-Ala-D-gamma-Glu-L-Lys-D-Ala-D-Ala)-diphospho- undecaprenol <-> UDP + Undecaprenyl-diphospho-N-acetylmuramoyl-(N-acetylglucosamine)-L-alanyl-gamma-D-glutamyl-L-lysyl-D-alanyl-D-alanine in the cytosol. UDP N acetyl D glucosamine N acetyl alpha D muramyloyl L Ala gamma D Glu L Lys D Ala D Ala diphosphoundecaprenol 4 beta N acetylglucosaminlytransferase (EC 2.4.1.227), encoded by FNED7-bin-7_CDS_483 or FNED7-bin-7_CDS_831 or FNED7-bin-7_CDS_832.